Model Exported from COBRA Toolbox (emilpaulitz/PCM): MetaCyc:sucrose biosynthesis II
Organism: an organism or community that the file does not name
6 reactions and 14 genes.

reaction | equation | compartment | EC | gene rule | PMID
R02740: alpha-D-Glucose 6-phosphate ketol-isomerase | alpha-D-Glucose 6-phosphate ⇌ D-Fructose 6-phosphate | chloroplast | 5.3.1.9 | IHE45_18G014200 | -
R00766: UDP-glucose:D-fructose-6-phosphate 2-alpha-D-glucosyltransferase | UDP-Glucose + D-Fructose 6-phosphate → Uridine diphosphate + H+, proton + Sucrose 6'-phosphate | chloroplast | 2.4.1.14 | Potri.018G124700 or Potri.018G025100 or Potri.006G064300 or Potri.017G057800 or Potri.013G095500 or Potri.001G317600 | -
R00299: ATP:D-glucose 6-phosphotransferase | Adenosine 5-triphosphate + Glucose + H+, proton → Adenosine 5-diphosphate + D-Glucose 6-phosphate | chloroplast | 2.7.1.1, 2.7.1.2 | IHE45_11G051100 | -
R08639: alpha-D-glucose 1,6-phosphomutase | 2 H+, proton + Glucose 1-phosphate ⇌ D-Glucose 6-phosphate | chloroplast | 5.4.2.2 | IHE45_16G046000 or lcl_JAFBII010000016.1_prot_KAH7659676.1_745 | -
R00805: sucrose-6F-phosphate phosphohydrolase | H2O, water + Sucrose 6'-phosphate → Orthophosphate + 2 H+, proton + Sucrose | chloroplast | 3.1.3.24 | Potri.006G199800 or Potri.008G013300 or Potri.016G066100 | -
PGM_h: Phosphoglucomutase | beta-D-glucose 6-phosphate ⇌ Glucose 1-phosphate | chloroplast | 5.4.2.2 | IHE45_16G046000 or lcl_JAFBII010000005.1_prot_KAH7683467.1_2930 or lcl_JAFBII010000016.1_prot_KAH7659676.1_745 | -

Genes: IHE45_11G051100, IHE45_18G014200, IHE45_16G046000, lcl_JAFBII010000016.1_prot_KAH7659676.1_745, lcl_JAFBII010000005.1_prot_KAH7683467.1_2930, Potri.006G199800, Potri.008G013300, Potri.016G066100, Potri.018G124700, Potri.018G025100, Potri.006G064300, Potri.017G057800, Potri.013G095500, Potri.001G317600